Streptococcus_pneumoniae_TIGR4_SEED_model (yw595/SEED): Fatty Acid Biosynthesis FASII
Organism: Streptococcus pneumoniae TIGR4
26 reactions and 11 genes.

reaction | equation | compartment | EC | gene rule | PMID
rxn05338: (3R)-3-Hydroxydecanoyl-[acyl-carrier-protein]:NADP+ oxidoreductase | NADP + (R)-3-Hydroxydecanoyl-[acyl-carrier protein] ⇌ NADPH + H+ + 3-oxodecanoyl-acp | cytosol | 1.1.1.100 | peg.391 | -
rxn05333: (3R)-3-Hydroxybutanoyl-[acyl-carrier-protein] hydro-lyase | (R)-3-Hydroxydecanoyl-[acyl-carrier protein] ⇌ H2O + (2E)-Decenoyl-[acp] | cytosol | 2.3.1.85 | peg.394 | -
rxn05330: (3R)-3-Hydroxybutanoyl-[acyl-carrier-protein] hydro-lyase | D-3-Hydroxyhexanoyl-[acp] ⇌ H2O + (2E)-Hexenoyl-[acp] | cytosol | 2.3.1.85 | peg.394 | -
rxn05332: (3R)-3-Hydroxypalmitoyl-[acyl-carrier-protein] hydro-lyase | R-3-hydroxypalmitoyl-acyl-carrierprotein- ⇌ H2O + (2E)-Hexadecenoyl-[acp] | cytosol | 2.3.1.85 | peg.394 | -
rxn05329: (3R)-3-Hydroxybutanoyl-[acyl-carrier-protein] hydro-lyase | (R)-3-Hydroxybutanoyl-[acyl-carrier protein] ⇌ H2O + But-2-enoyl-[acyl-carrier protein] | cytosol | 4.2.1.58 | peg.394 | -
rxn05341: (3R)-3-Hydroxyoctanoyl-[acyl-carrier-protein]:NADP+ oxidoreductase | NADP + (R)-3-Hydroxyoctanoyl-[acyl-carrier protein] ⇌ NADPH + H+ + 3-oxooctanoyl-acp | cytosol | 1.1.1.100 | peg.391 | -
rxn05340: (3R)-3-Hydroxydodecanoyl-[acyl-carrier-protein]:NADP+ oxidoreductase | NADP + D-3-Hydroxydodecanoyl-[acp] ⇌ NADPH + H+ + 3-oxododecanoyl-acp | cytosol | 1.1.1.100 | peg.391 | -
rxn05335: (3R)-3-Hydroxypalmitoyl-[acyl-carrier-protein] hydro-lyase | HMA ⇌ H2O + (2E)-Tetradecenoyl-[acp] | cytosol | 2.3.1.85 | peg.394 | -
rxn05334: (3R)-3-Hydroxybutanoyl-[acyl-carrier-protein] hydro-lyase | (R)-3-Hydroxyoctanoyl-[acyl-carrier protein] ⇌ H2O + (2E)-Octenoyl-[acp] | cytosol | 2.3.1.85 | peg.394 | -
rxn06023: CoA:apo-[acyl-carrier-protein] pantetheinephosphotransferase | CoA + apo-ACP ⇌ Adenosine 3-5-bisphosphate + ACP | cytosol | 2.7.8.-, 2.7.8.7 | peg.1584 | -
rxn05349: acetyl-CoA:[acyl-carrier-protein] S-acetyltransferase | Acetyl-CoA + ACP ⇌ CoA + Acetyl-ACP | cytosol | 2.3.1.180 | peg.387 and peg.392 | -
rxn05347: Acyl-[acyl-carrier-protein]:malonyl-[acyl-carrier-protein] | H+ + Malonyl-acyl-carrierprotein- + Acetyl-ACP → CO2 + Acetoacetyl-ACP + ACP | cytosol | 2.3.1.41 | peg.387 and peg.392 | -
rxn05339: (3R)-3-Hydroxybutanoyl-[acyl-carrier protein]:NADP+ oxidoreductase | NADP + (R)-3-Hydroxybutanoyl-[acyl-carrier protein] ⇌ NADPH + H+ + Acetoacetyl-ACP | cytosol | 1.1.1.100 | peg.391 | -
rxn05465: malonyl-ACP:[acyl-carrier-protein] transferase | Malonyl-CoA + ACP ⇌ CoA + Malonyl-acyl-carrierprotein- | cytosol | 2.3.1.39 | peg.390 | -
rxn05348: Decanoyl-[acyl-carrier protein]:malonyl-[acyl-carrier-protein] | H+ + Decanoyl-ACP + Malonyl-acyl-carrierprotein- → CO2 + 3-oxododecanoyl-acp + ACP | cytosol | 2.3.1.41 | peg.387 and peg.392 | -
rxn05346: butyryl-[acyl-carrier protein]:malonyl-[acyl-carrier-protein] | H+ + Butyryl-ACP + Malonyl-acyl-carrierprotein- → CO2 + 3-Oxohexanoyl-[acp] + ACP | cytosol | 2.3.1.41 | peg.387 and peg.392 | -
rxn05337: (3R)-3-Hydroxyhexanoyl-[acyl-carrier-protein]:NADP+ oxidoreductase | NADP + D-3-Hydroxyhexanoyl-[acp] ⇌ NADPH + H+ + 3-Oxohexanoyl-[acp] | cytosol | 1.1.1.100 | peg.391 | -
rxn05344: Tetradecanoyl-[acyl-carrier protein]:malonyl-[acyl-carrier-protein] | H+ + Myristoyl-ACP + Malonyl-acyl-carrierprotein- → CO2 + 3-oxohexadecanoyl-acp + ACP | cytosol | 2.3.1.41 | peg.387 and peg.392 | -
rxn05336: (3R)-3-Hydroxypalmitoyl-[acyl-carrier-protein]:NADP+ oxidoreductase | NADP + R-3-hydroxypalmitoyl-acyl-carrierprotein- ⇌ NADPH + H+ + 3-oxohexadecanoyl-acp | cytosol | 1.1.1.100 | peg.391 | -
rxn05350: hexanoyl-[acyl-carrier protein]:malonyl-[acyl-carrier-protein] | H+ + Hexanoyl-ACP + Malonyl-acyl-carrierprotein- → CO2 + 3-oxooctanoyl-acp + ACP | cytosol | 2.3.1.41 | peg.387 and peg.392 | -
rxn05345: dodecanoyl-[acyl-carrier-protein]:malonyl-[acyl-carrier-protein] | H+ + Dodecanoyl-ACP + Malonyl-acyl-carrierprotein- → CO2 + 3-oxotetradecanoyl-acp + ACP | cytosol | 2.3.1.41 | peg.387 and peg.392 | -
rxn05342: (3R)-3-Hydroxytetradecanoyl-[acyl-carrier-protein]:NADP+ | NADP + HMA ⇌ NADPH + H+ + 3-oxotetradecanoyl-acp | cytosol | 1.1.1.100 | peg.391 | -
rxn05343: Octanoyl-[acyl-carrier protein]:malonyl-[acyl-carrier-protein] | H+ + Octanoyl-ACP + Malonyl-acyl-carrierprotein- → CO2 + 3-oxodecanoyl-acp + ACP | cytosol | 2.3.1.41 | peg.387 and peg.392 | -
rxn05331: (3R)-3-Hydroxybutanoyl-[acyl-carrier-protein] hydro-lyase | D-3-Hydroxydodecanoyl-[acp] ⇌ H2O + (2E)-Dodecenoyl-[acp] | cytosol | 2.3.1.85 | peg.394 | -
rxn06673: Acetyl-CoA:carbon-dioxide ligase (ADP-forming) | Acetyl-CoA + Carboxybiotin-carboxyl-carrier protein ⇌ Malonyl-CoA + Holo-[carboxylase] | cytosol | 6.4.1.2 | peg.396 and peg.397 | -
rxn06672: biotin-carboxyl-carrier-protein:carbon-dioxide ligase (ADP-forming) | ATP + H2CO3 + Holo-[carboxylase] ⇌ ADP + Phosphate + H+ + Carboxybiotin-carboxyl-carrier protein | cytosol | 6.3.4.14 | peg.1778 and peg.393 and peg.395 | -